1262919.0 (lanl/friendlyNets): Arginine and proline metabolism
Organism: Prevotella sp. CAG:1092
14 reactions and 10 genes.
The model file names no subsystems; reactions are grouped by the subsystem or pathway that their identifiers have in BiGG, VMH, KEGG or MetaCyc, so a group may be only a fragment of its pathway.

- L-Glutamate + ATP → L-Glutamyl 5-phosphate + ADP in the cytosol. ATP:L-glutamate 5-phosphotransferase (EC 2.7.2.11), encoded by CCZ13813.1.
- NADPH + H+ + L-Glutamyl 5-phosphate → L-Glutamate5-semialdehyde + NADP + Phosphate in the cytosol. L-glutamate-5-semialdehyde:NADP+ 5-oxidoreductase (phosphorylating) (EC 1.2.1.41), encoded by CCZ13817.1.
- L-Glutamate5-semialdehyde → 1-Pyrroline-5-carboxylate + H2O + H+ in the cytosol. L-glutamate 5-semialdehyde dehydratase (spontaneous), no gene assigned.
- L-Glutamate + L-Glutamate5-semialdehyde → 2-Oxoglutarate + Ornithine in the cytosol. L-Ornithine:2-oxo-acid aminotransferase (EC 2.6.1.13), no gene assigned.
- Ornithine → NH3 + L-Proline in the cytosol. L-ornithine ammonia-lyase (cyclizing; L-proline-forming) (EC 4.3.1.12), encoded by CCZ12203.1.
- Ornithine + H+ → CO2 + Putrescine in the cytosol. L-ornithine carboxy-lyase (putrescine-forming) (EC 4.1.1.17), no gene assigned.
- Putrescine + NADPH + H+ + L-Aspartate4-semialdehyde ⇌ H2O + NADP + (2S)-2-amino-5-[(3-aminopropyl)amino]pentanoate in the cytosol. carboxyspermidine:NADP+ oxidoreductase (EC 1.5.1.-, 1.5.1.43), encoded by CCZ11178.1.
- (2S)-2-amino-5-[(3-aminopropyl)amino]pentanoate + H+ → Spermidine + CO2 in the cytosol. carboxyspermidine carboxy-lyase (spermidine-forming) (EC 4.1.1.-, 4.1.1.96), encoded by CCZ11356.1.
- Ornithine + Carbamoylphosphate → Phosphate + H+ + Citrulline in the cytosol. Carbamoyl-phosphate:L-ornithine carbamoyltransferase (EC 2.1.3.3), no gene assigned.
- Acetyl-CoA + L-Glutamate → N-Acetyl-L-glutamate + CoA + H+ in the cytosol. Acetyl-CoA:L-glutamate N-acetyltransferase (EC 2.3.1.1), encoded by CCZ11822.1.
- Carbamoylphosphate + N2-Succinyl-L-ornithine + H+ → N-Succinyl-L-citrulline + Phosphate in the cytosol. carbamoyl-phosphate:N2-succinyl-L-ornithine carbamoyltransferase (EC 2.1.3.11), encoded by CCZ13819.1.
- L-Arginine + H+ → Agmatine + CO2 in the cytosol. L-arginine carboxy-lyase (agmatine-forming) (EC 4.1.1.19), encoded by CCZ12292.1.
- H2O + Agmatine → N-Carbamoylputrescine + NH3 in the cytosol. Agmatine iminohydrolase (EC 3.5.3.12), encoded by CCZ11307.1.
- n-acetylglutamyl-phosphate + NADPH + H+ → 2-Acetamido-5-oxopentanoate + NADP + Phosphate in the cytosol. N-acetyl-L-glutamate-5-semialdehyde:NADP+ 5-oxidoreductase (phosphrylating) (EC 1.2.1.38), encoded by CCZ12681.1.